One subsystem of Bdellovibrio bacteriovorus HD100 SEED model (ModelSEED/ProjectNotebooks), a genome-scale metabolic model of Bdellovibrio bacteriovorus HD100: 5 reactions and 7 genes.

1. 2-succinyl-5-enolpyruvyl-6-hydroxy-3-cyclohexene-1-carboxylate, EC 2.2.1.9
   2-Oxoglutarate + H+ + Isochorismate => CO2 + 2-Succinyl-5-enolpyruvyl-6-hydroxy-3-cyclohexene-1-carboxylate  (cytosol)
   Genes: peg.3190

2. rxn04673, EC 2.5.1.-
   1-4-Dihydroxy-2-naphthoate + Phytyl diphosphate => CO2 + PPi + H+ + Demethylphylloquinone  (cytosol)
   Genes: peg.496

3. rxn04674, EC 2.1.1.-
   S-Adenosyl-L-methionine + Demethylphylloquinone => S-Adenosyl-homocysteine + H+ + Vitamin K1  (cytosol)
   Genes: peg.2147 or peg.3193

4. O-Succinylbenzoate:CoA ligase (AMP-forming), EC 6.2.1.26
   ATP + CoA + H+ + Succinylbenzoate => PPi + AMP + Succinylbenzoyl-CoA  (cytosol)
   Genes: peg.252 or peg.498

5. rxn05024, EC 4.1.3.36
   H+ + Succinylbenzoyl-CoA => H2O + 1,4-Dihydroxy-2-naphthoyl-CoA  (cytosol)
   Genes: peg.3198

Subsystem: Menaquinone and Phylloquinone Biosynthesis